# Biosynthesis of nucleotide sugars - Marinobacter similis
KEGG pathway msx01250
Organism: Marinobacter similis (Prokaryotes > Bacteria > other Gammaproteobacteria > Marinobacter)
Projected from a reference pathway through KEGG orthologs, so not all of it need apply to this organism.
Class: Pathway map

## UDP-MurNAc biosynthesis, anhMurNAc => UDP-MurNAc (module M00996, complete in this genome)
1. 1,6-Anhydro-N-acetyl-beta-muramate => N-Acetylmuramic acid 6-phosphate. ATP + 1,6-Anhydro-N-acetyl-beta-muramate + H2O <=> ADP + N-Acetylmuramic acid 6-phosphate (R12755, EC 2.7.1.170). Catalysed by anhydro-N-acetylmuramic acid kinase: AU14_12020.
2. N-Acetylmuramic acid 6-phosphate => N-Acetylmuramate. N-Acetylmuramic acid 6-phosphate + H2O <=> N-Acetylmuramate + Orthophosphate (R11785, EC 3.1.3.105). Catalysed by N-acetyl-D-muramate 6-phosphate phosphatase: AU14_17760.
3. N-Acetylmuramate => N-Acetylmuramic acid alpha-1-phosphate. N-Acetylmuramate + ATP <=> N-Acetylmuramic acid alpha-1-phosphate + ADP (R11024, EC 2.7.1.221). Catalysed by N-acetylmuramate 1-kinase: AU14_08460.
4. N-Acetylmuramic acid alpha-1-phosphate => UDP-N-acetylmuramate. N-Acetylmuramic acid alpha-1-phosphate + UTP <=> UDP-N-acetylmuramate + Diphosphate (R11025, EC 2.7.7.99). Catalysed by N-acetyl-alpha-D-muramate 1-phosphate uridylyltransferase: AU14_08455.

## UDP-GlcA/GalA biosynthesis, UDP-Glc => UDP-GlcA => UDP-GalA (module M00999, complete in this genome)
1. UDP-glucose => UDP-glucuronate. UDP-glucose + H2O + 2 NAD+ <=> UDP-glucuronate + 2 NADH + 2 H+ (R00286, EC 1.1.1.22). Catalysed by UDPglucose 6-dehydrogenase: AU14_00695.
2. UDP-glucuronate <=> UDP-D-galacturonate (R01385, EC 5.1.3.6). Catalysed by UDP-glucuronate 4-epimerase: AU14_00820.

## UDP-Galf biosynthesis, UDP-Glc => UDP-Galf (module M01004, complete in this genome)
1. UDP-glucose <=> UDP-alpha-D-galactose (R00291, EC 5.1.3.2). Catalysed by UDP-glucose 4-epimerase: AU14_00690, AU14_01155.
2. UDP-alpha-D-galactose <=> UDP-alpha-D-galactofuranose (R00505, EC 5.4.99.9). Catalysed by UDP-galactopyranose mutase: AU14_12605.

## dTDP-L-Rha biosynthesis, Glc-1P => dTDP-L-Rha (module M00793, partly present)
1. D-Glucose 1-phosphate => dTDP-glucose. Reaction R02328. No gene is listed for this step.
2. dTDP-glucose => dTDP-4-oxo-6-deoxy-D-glucose. dTDP-glucose <=> dTDP-4-oxo-6-deoxy-D-glucose + H2O (R06513, EC 4.2.1.46). Catalysed by dTDP-glucose 4,6-dehydratase: AU14_12585, AU14_12650.
3. dTDP-4-oxo-6-deoxy-D-glucose <=> dTDP-4-dehydro-beta-L-rhamnose (R06514, EC 5.1.3.13). Catalysed by dTDP-4-dehydrorhamnose 3,5-epimerase: AU14_12600, AU14_12700.
4. dTDP-4-dehydro-beta-L-rhamnose => dTDP-L-rhamnose. dTDP-L-rhamnose + NADP+ <=> dTDP-4-dehydro-beta-L-rhamnose + NADPH + H+ (R02777, EC 1.1.1.133). Catalysed by dTDP-4-dehydrorhamnose reductase: AU14_09095, AU14_12590.

## CMP-Pse5Ac7Ac biosynthesis, UDP-GlcNAc => CMP-Pse5Ac7Ac (module M01007, partly present)
1. UDP-N-acetyl-alpha-D-glucosamine => UDP-2-acetamido-2,6-dideoxy-beta-L-arabino-hexos-4-ulose. UDP-N-acetyl-alpha-D-glucosamine <=> UDP-2-acetamido-2,6-dideoxy-beta-L-arabino-hexos-4-ulose + H2O (R09697, EC 4.2.1.115). Catalysed by UDP-N-acetylglucosamine 4,6-dehydratase: AU14_13715.
2. UDP-2-acetamido-2,6-dideoxy-beta-L-arabino-hexos-4-ulose => UDP-4-amino-4,6-dideoxy-N-acetyl-beta-L-altrosamine. Reaction R09825. No gene is listed for this step.
3. UDP-4-amino-4,6-dideoxy-N-acetyl-beta-L-altrosamine => UDP-2,4-bis(acetamido)-2,4,6-trideoxy-beta-L-altropyranose. Reaction R09842. No gene is listed for this step.
4. UDP-2,4-bis(acetamido)-2,4,6-trideoxy-beta-L-altropyranose => 2,4-Bis(acetamido)-2,4,6-trideoxy-beta-L-altropyranose. UDP-2,4-bis(acetamido)-2,4,6-trideoxy-beta-L-altropyranose + H2O <=> 2,4-Bis(acetamido)-2,4,6-trideoxy-beta-L-altropyranose + UDP (R09834, EC 3.6.1.57). Catalysed by UDP-2,4-diacetamido-2,4,6-trideoxy-beta-L-altropyranose hydrolase: AU14_13730.
5. 2,4-Bis(acetamido)-2,4,6-trideoxy-beta-L-altropyranose => Pseudaminic acid. Reaction R09841. No gene is listed for this step.
6. Pseudaminic acid => CMP-pseudaminic acid. Pseudaminic acid + CTP <=> CMP-pseudaminic acid + Diphosphate (R09843, EC 2.7.7.81). Catalysed by pseudaminic acid cytidylyltransferase: AU14_13725.

## UDP-GalNAcA biosynthesis, UDP-GlcNAc => UDP-GalNAcA (module M01036, partly present)
1. UDP-N-acetyl-alpha-D-glucosamine => UDP-N-acetyl-2-amino-2-deoxy-D-glucuronate. UDP-N-acetyl-alpha-D-glucosamine + 2 NAD+ + H2O <=> UDP-N-acetyl-2-amino-2-deoxy-D-glucuronate + 2 NADH + 2 H+ (R00421, EC 1.1.1.136). Catalysed by UDP-N-acetyl-D-glucosamine/UDP-N-acetyl-D-galactosamine dehydrogenase: AU14_12660, AU14_12775.
2. UDP-N-acetyl-2-amino-2-deoxy-D-glucuronate <=> UDP-N-acetyl-D-galactosaminuronic acid. Reaction R08706. No gene is listed for this step.
3. From the substrate of step 1: UDP-N-acetyl-alpha-D-glucosamine <=> UDP-N-acetyl-D-galactosamine. Reaction R00418. No gene is listed for this step.
4. UDP-N-acetyl-D-galactosamine => UDP-N-acetyl-D-galactosaminuronic acid. UDP-N-acetyl-D-galactosamine + 2 NAD+ + H2O <=> UDP-N-acetyl-D-galactosaminuronic acid + 2 NADH + 2 H+ (R06894, EC 1.1.1.-). Catalysed by UDP-N-acetyl-D-glucosamine/UDP-N-acetyl-D-galactosamine dehydrogenase: AU14_12660, AU14_12775.

## Further reactions
- UDP-N-acetyl-alpha-D-glucosamine => UDP-N-acetyl-3-(1-carboxyvinyl)-D-glucosamine. Phosphoenolpyruvate + UDP-N-acetyl-alpha-D-glucosamine <=> UDP-N-acetyl-3-(1-carboxyvinyl)-D-glucosamine + Orthophosphate (R00660, EC 2.5.1.7). Catalysed by UDP-N-acetylglucosamine 1-carboxyvinyltransferase: AU14_12385.
- UDP-N-acetyl-3-(1-carboxyvinyl)-D-glucosamine => UDP-N-acetylmuramate. UDP-N-acetylmuramate + NAD+ <=> UDP-N-acetyl-3-(1-carboxyvinyl)-D-glucosamine + NADH + H+ (R03191, EC 1.3.1.98). Catalysed by UDP-N-acetylmuramate dehydrogenase: AU14_00625.
- UDP-N-acetyl-3-(1-carboxyvinyl)-D-glucosamine => UDP-N-acetylmuramate. UDP-N-acetylmuramate + NADP+ <=> UDP-N-acetyl-3-(1-carboxyvinyl)-D-glucosamine + NADPH + H+ (R03192, EC 1.3.1.98). Catalysed by UDP-N-acetylmuramate dehydrogenase: AU14_00625.
- D-glycero-beta-D-manno-Heptose 1,7-bisphosphate => D-glycero-beta-D-manno-Heptose 1-phosphate. D-glycero-beta-D-manno-Heptose 1,7-bisphosphate + H2O <=> D-glycero-beta-D-manno-Heptose 1-phosphate + Orthophosphate (R05647, EC 3.1.3.82). Catalysed by D-glycero-D-manno-heptose 1,7-bisphosphate phosphatase: AU14_06840.
- CDP-4-dehydro-6-deoxy-D-glucose => CDP-4-dehydro-3,6-dideoxy-D-glucose. CDP-4-dehydro-3,6-dideoxy-D-glucose + NAD+ + H2O <=> CDP-4-dehydro-6-deoxy-D-glucose + NADH + H+ (R03391, EC 1.17.1.1). Catalysed by CDP-4-dehydro-6-deoxyglucose reductase, E3: AU14_11430.
- CDP-4-dehydro-6-deoxy-D-glucose => CDP-4-dehydro-3,6-dideoxy-D-glucose. CDP-4-dehydro-3,6-dideoxy-D-glucose + NADP+ + H2O <=> CDP-4-dehydro-6-deoxy-D-glucose + NADPH + H+ (R03392, EC 1.17.1.1). Catalysed by CDP-4-dehydro-6-deoxyglucose reductase, E3: AU14_11430.
- D-glycero-alpha-D-manno-Heptose 1,7-bisphosphate => D-glycero-alpha-D-manno-Heptose 1-phosphate. D-glycero-alpha-D-manno-Heptose 1,7-bisphosphate + H2O <=> D-glycero-alpha-D-manno-Heptose 1-phosphate + Orthophosphate (R09771, EC 3.1.3.83). Catalysed by D-glycero-D-manno-heptose 1,7-bisphosphate phosphatase: AU14_06840.
- alpha-D-Glucose => alpha-D-Glucose 6-phosphate. ATP + alpha-D-Glucose <=> ADP + alpha-D-Glucose 6-phosphate (R01786, EC 2.7.1.2). Catalysed by glucokinase: AU14_14365.
- alpha-D-Glucose 6-phosphate <=> D-Fructose 6-phosphate (R13199, EC 5.3.1.9). Catalysed by glucose-6-phosphate isomerase: AU14_11885.
- UDP-L-arabinose <=> UDP-L-arabinofuranose (R09009, EC 5.4.99.9). Catalysed by UDP-galactopyranose mutase: AU14_12605.
- N-Acetyl-D-glucosamine => N-Acetyl-alpha-D-glucosamine 1-phosphate. N-Acetyl-D-glucosamine + ATP <=> N-Acetyl-alpha-D-glucosamine 1-phosphate + ADP (R08968, EC 2.7.1.162, 2.7.1.-). Catalysed by N-acetylmuramate 1-kinase: AU14_08460.
- D-Fructose => D-Fructose 6-phosphate. ATP + D-Fructose <=> ADP + D-Fructose 6-phosphate (R00760, EC 2.7.1.4). Catalysed by fructokinase: AU14_02175.

## Modules complete in this genome
- UDP-GlcA/GalA biosynthesis, UDP-Glc => UDP-GlcA => UDP-GalA (M00999)
- UDP-MurNAc biosynthesis, anhMurNAc => UDP-MurNAc (M00996)
- UDP-Galf biosynthesis, UDP-Glc => UDP-Galf (M01004)
